Metabolic pathways - Salmonella enterica subsp. enterica serovar Gallinarum/pullorum CDC1983-67 (part 5 of 10)
KEGG pathway sega01100
Organism: Salmonella enterica subsp. enterica serovar Gallinarum/pullorum CDC1983-67 (Prokaryotes > Bacteria > Enterobacteria > Salmonella)
Projected from a reference pathway through KEGG orthologs, so not all of it need apply to this organism.

Glycine cleavage system (module M00621, complete in this genome):
(3) Dihydrolipoylprotein <=> Lipoylprotein. Dihydrolipoylprotein + NAD+ <=> Lipoylprotein + NADH + H+ (R03815, EC 1.8.1.4). Catalysed by dihydrolipoyl dehydrogenase: lpdA.
(4) From the substrate of step 2: Glycine + Tetrahydrofolate <=> Ammonia + 5,10-Methylenetetrahydrofolate. Glycine + Tetrahydrofolate + NAD+ <=> 5,10-Methylenetetrahydrofolate + Ammonia + CO2 + NADH + H+ (R01221, EC 1.4.1.27). Catalysed by glycine cleavage system P protein (glycine dehydrogenase): gcvP; dihydrolipoyl dehydrogenase: lpdA; glycine cleavage system T protein (aminomethyltransferase): gcvT; glycine cleavage system H protein: gcvH (SPUCDC_3040).

Galactose degradation, Leloir pathway, galactose => alpha-D-glucose-1P (module M00632, complete in this genome):
(1) D-Galactose <=> alpha-D-Galactose (R10619, EC 5.1.3.3). Catalysed by aldose 1-epimerase: galM (SPUCDC_2189), SPUCDC_3638.
(2) alpha-D-Galactose <=> alpha-D-Galactose 1-phosphate. ATP + alpha-D-Galactose <=> ADP + alpha-D-Galactose 1-phosphate (R01092, EC 2.7.1.6). Catalysed by galactokinase: galK (SPUCDC_2188).
(3) alpha-D-Galactose 1-phosphate + UDP-glucose <=> UDP-alpha-D-galactose + D-Glucose 1-phosphate. UDP-glucose + alpha-D-Galactose 1-phosphate <=> D-Glucose 1-phosphate + UDP-alpha-D-galactose (R00955, EC 2.7.7.12). Catalysed by UDPglucose--hexose-1-phosphate uridylyltransferase: galT (SPUCDC_2187).
(4) UDP-alpha-D-galactose <=> UDP-glucose. UDP-glucose <=> UDP-alpha-D-galactose (R00291, EC 5.1.3.2). Catalysed by UDP-glucose 4-epimerase: galE (SPUCDC_2186).

Fatty acid biosynthesis, initiation (module M00082, complete in this genome):
(1) Acetyl-CoA <=> Malonyl-CoA. ATP + Acetyl-CoA + HCO3- <=> ADP + Orthophosphate + Malonyl-CoA (R00742, EC 6.4.1.2). Catalysed by acetyl-CoA carboxylase, biotin carboxylase subunit: accC (SPUCDC_3376); acetyl-CoA carboxylase carboxyl transferase subunit alpha: accA (SPUCDC_0252); acetyl-CoA carboxylase carboxyl transferase subunit beta: accD (SPUCDC_0519); acetyl-CoA carboxylase biotin carboxyl carrier protein: accB (SPUCDC_3375).
(2) Malonyl-CoA <=> Malonyl-[acyl-carrier protein]. Malonyl-CoA + Acyl-carrier protein <=> CoA + Malonyl-[acyl-carrier protein] (R01626, EC 2.3.1.39). Catalysed by [acyl-carrier-protein] S-malonyltransferase: fabD (SPUCDC_0995).
(3) From the substrate of step 1: Acetyl-CoA <=> Acetyl-[acyl-carrier protein]. Reaction R01624. No gene is listed for this step.
(4) Acetyl-[acyl-carrier protein] + Malonyl-[acyl-carrier protein] <=> Acetoacetyl-[acp]. Reaction R04355 (fabB, fabF), as in step 1 of module M00083.
Alternative to steps 3-4: Acetyl-CoA + Malonyl-[acyl-carrier protein] <=> Acetoacetyl-[acp]. Acetyl-CoA + Malonyl-[acyl-carrier protein] <=> Acetoacetyl-[acp] + CoA + CO2 (R10707, EC 2.3.1.180). Catalysed by 3-oxoacyl-[acyl-carrier-protein] synthase III: fabH (SPUCDC_0994).

Pyruvate oxidation, pyruvate => acetyl-CoA (module M00307, complete in this genome):
(1) Pyruvate + Thiamin diphosphate => 2-(alpha-Hydroxyethyl)thiamine diphosphate. Pyruvate + Thiamin diphosphate <=> 2-(alpha-Hydroxyethyl)thiamine diphosphate + CO2 (R00014, EC 1.2.4.1, 2.2.1.6). Catalysed by pyruvate dehydrogenase E1 component: aceE (SPUCDC_0164); acetolactate synthase I/II/III large subunit: ilvG, ilvB; acetolactate synthase I/III small subunit: ilvH, ilvN; acetolactate synthase II small subunit: ilvM.
(2) 2-(alpha-Hydroxyethyl)thiamine diphosphate + Enzyme N6-(lipoyl)lysine <=> [Dihydrolipoyllysine-residue acetyltransferase] S-acetyldihydrolipoyllysine + Thiamin diphosphate (R03270, EC 1.2.4.1). Catalysed by pyruvate dehydrogenase E1 component: aceE.
(3) [Dihydrolipoyllysine-residue acetyltransferase] S-acetyldihydrolipoyllysine => Acetyl-CoA + Enzyme N6-(dihydrolipoyl)lysine. Acetyl-CoA + Enzyme N6-(dihydrolipoyl)lysine <=> CoA + [Dihydrolipoyllysine-residue acetyltransferase] S-acetyldihydrolipoyllysine (R02569, EC 2.3.1.12). Catalysed by pyruvate dehydrogenase E2 component (dihydrolipoyllysine-residue acetyltransferase): aceF (SPUCDC_0165).
Alternative to steps 1-3: Pyruvate <=> Acetyl-CoA. Pyruvate + CoA + NAD+ <=> Acetyl-CoA + CO2 + NADH + H+ (R00209, EC 1.2.1.104). Catalysed by pyruvate dehydrogenase E1 component: aceE; dihydrolipoyl dehydrogenase: lpdA; pyruvate dehydrogenase E2 component (dihydrolipoyllysine-residue acetyltransferase): aceF. Alternatively: 2 Reduced ferredoxin + Acetyl-CoA + CO2 + 2 H+ <=> 2 Oxidized ferredoxin + Pyruvate + CoA (R01196, EC 1.2.7.1). Catalysed by pyruvate-ferredoxin/flavodoxin oxidoreductase: nifJ (SPUCDC_1467). Alternatively: Pyruvate + CoA + Oxidized flavodoxin <=> Acetyl-CoA + CO2 + Reduced flavodoxin (R10866, EC 1.2.8.1). Catalysed by pyruvate-ferredoxin/flavodoxin oxidoreductase: nifJ.
(4) Enzyme N6-(dihydrolipoyl)lysine <=> Enzyme N6-(lipoyl)lysine. Reaction R07618 (lpdA), as in step 6 of module M00009.

dTDP-L-Rha biosynthesis, Glc-1P => dTDP-L-Rha (module M00793, complete in this genome):
(1) D-Glucose 1-phosphate <=> dTDP-glucose. dTTP + D-Glucose 1-phosphate <=> Diphosphate + dTDP-glucose (R02328, EC 2.7.7.24). Catalysed by glucose-1-phosphate thymidylyltransferase: rfbA (SPUCDC_0802).
(2) dTDP-glucose <=> dTDP-4-oxo-6-deoxy-D-glucose. dTDP-glucose <=> dTDP-4-oxo-6-deoxy-D-glucose + H2O (R06513, EC 4.2.1.46). Catalysed by dTDP-glucose 4,6-dehydratase: rfbB (SPUCDC_0800), rffG (SPUCDC_3490).
(3) dTDP-4-oxo-6-deoxy-D-glucose <=> dTDP-4-dehydro-beta-L-rhamnose (R06514, EC 5.1.3.13). Catalysed by dTDP-4-dehydrorhamnose 3,5-epimerase: rfbC (SPUCDC_0803).
(4) dTDP-4-dehydro-beta-L-rhamnose <=> dTDP-L-rhamnose. dTDP-L-rhamnose + NADP+ <=> dTDP-4-dehydro-beta-L-rhamnose + NADPH + H+ (R02777, EC 1.1.1.133). Catalysed by dTDP-4-dehydrorhamnose reductase: rfbD (SPUCDC_0801).

Lipoic acid biosynthesis, plants and bacteria, octanoyl-ACP => dihydrolipoyl-E2/H (module M00881, complete in this genome):
(1) Octanoyl-[acp] <=> [Lipoyl-carrier protein E2]-N6-octanoyl-L-lysine. Octanoyl-[acp] + Lipoyl-carrier protein E2 <=> [Lipoyl-carrier protein E2]-N6-octanoyl-L-lysine + Acyl-carrier protein (R12427, EC 2.3.1.181). Catalysed by lipoyl(octanoyl) transferase: lipB (SPUCDC_2312).
(2) [Lipoyl-carrier protein E2]-N6-octanoyl-L-lysine <=> Enzyme N6-(dihydrolipoyl)lysine. [Lipoyl-carrier protein E2]-N6-octanoyl-L-lysine + [Fe-S] cluster scaffold protein carrying a [4Fe-4S]2+ cluster + 2 S-Adenosyl-L-methionine + 2 Reduced [2Fe-2S] ferredoxin + 8 H+ <=> Enzyme N6-(dihydrolipoyl)lysine + [Fe-S] cluster scaffold protein + 2 Hydrogen sulfide + 4 Fe2+ + 2 L-Methionine + 2 5'-Deoxyadenosine + 2 Oxidized [2Fe-2S] ferredoxin (R12423, EC 2.8.1.8). Catalysed by lipoyl synthase: lipA (SPUCDC_2315).
(3) From the substrate of step 1: Octanoyl-[acp] <=> [Glycine cleavage system H]-N6-octanoyl-L-lysine. Octanoyl-[acp] + Glycine cleavage system H <=> [Glycine cleavage system H]-N6-octanoyl-L-lysine + Acyl-carrier protein (R12428, EC 2.3.1.181). Catalysed by lipoyl(octanoyl) transferase: lipB.
(4) [Glycine cleavage system H]-N6-octanoyl-L-lysine <=> Dihydrolipoylprotein. [Glycine cleavage system H]-N6-octanoyl-L-lysine + [Fe-S] cluster scaffold protein carrying a [4Fe-4S]2+ cluster + 2 S-Adenosyl-L-methionine + 2 Reduced [2Fe-2S] ferredoxin + 8 H+ <=> Dihydrolipoylprotein + [Fe-S] cluster scaffold protein + 2 Hydrogen sulfide + 4 Fe2+ + 2 L-Methionine + 2 5'-Deoxyadenosine + 2 Oxidized [2Fe-2S] ferredoxin (R12424, EC 2.8.1.8). Catalysed by lipoyl synthase: lipA.

Thiamine salvage pathway, HMP/HET => TMP (module M00899, complete in this genome):
(1) 5-(2-Hydroxyethyl)-4-methylthiazole <=> 4-Methyl-5-(2-phosphooxyethyl)thiazole. ATP + 5-(2-Hydroxyethyl)-4-methylthiazole <=> ADP + 4-Methyl-5-(2-phosphooxyethyl)thiazole (R04448, EC 2.7.1.50). Catalysed by hydroxyethylthiazole kinase: thiM (SPUCDC_0745).
(2) New starting compound: 4-Amino-5-hydroxymethyl-2-methylpyrimidine <=> 4-Amino-2-methyl-5-(phosphooxymethyl)pyrimidine. ATP + 4-Amino-5-hydroxymethyl-2-methylpyrimidine <=> ADP + 4-Amino-2-methyl-5-(phosphooxymethyl)pyrimidine (R03471, EC 2.7.1.49). Catalysed by hydroxymethylpyrimidine/phosphomethylpyrimidine kinase: thiD.
(3) 4-Amino-2-methyl-5-(phosphooxymethyl)pyrimidine <=> 4-Amino-5-hydroxymethyl-2-methylpyrimidine diphosphate. Reaction R04509 (thiD), as in step 7 of module M00127.
(4) 4-Amino-5-hydroxymethyl-2-methylpyrimidine diphosphate + 4-Methyl-5-(2-phosphooxyethyl)thiazole <=> Thiamin monophosphate. 4-Amino-5-hydroxymethyl-2-methylpyrimidine diphosphate + 4-Methyl-5-(2-phosphooxyethyl)thiazole <=> Diphosphate + Thiamin monophosphate (R03223, EC 2.5.1.3). Catalysed by thiamine-phosphate pyrophosphorylase: thiE.

dTDP-D-Fuc4NAc biosynthesis, Glc-1P => dTDP-D-Fuc4NAc (module M01025, complete in this genome):
(1) D-Glucose 1-phosphate <=> dTDP-glucose. Reaction R02328 (rfbA), as in step 1 of module M00793.
(2) dTDP-glucose <=> dTDP-4-oxo-6-deoxy-D-glucose. Reaction R06513 (rfbB, rffG), as in step 2 of module M00793.
(3) dTDP-4-oxo-6-deoxy-D-glucose <=> dTDP-4-amino-4,6-dideoxy-D-galactose. dTDP-4-amino-4,6-dideoxy-D-galactose + 2-Oxoglutarate <=> dTDP-4-oxo-6-deoxy-D-glucose + L-Glutamate (R04438, EC 2.6.1.59). Catalysed by dTDP-4-amino-4,6-dideoxygalactose transaminase: wecE (SPUCDC_3487).
(4) dTDP-4-amino-4,6-dideoxy-D-galactose <=> dTDP-4-acetamido-4,6-dideoxy-alpha-D-galactose. Acetyl-CoA + dTDP-4-amino-4,6-dideoxy-D-galactose <=> CoA + dTDP-4-acetamido-4,6-dideoxy-alpha-D-galactose (R10142, EC 2.3.1.210). Catalysed by dTDP-4-amino-4,6-dideoxy-D-galactose acyltransferase: wecD (SPUCDC_3488).

Serine biosynthesis, glycerate-3P => serine (module M00020, complete in this genome):
(1) 3-Phospho-D-glycerate <=> 3-Phosphonooxypyruvate. 3-Phospho-D-glycerate + NAD+ <=> 3-Phosphonooxypyruvate + NADH + H+ (R01513, EC 1.1.1.95). Catalysed by D-3-phosphoglycerate dehydrogenase / 2-oxoglutarate reductase: serA (SPUCDC_3048).
(2) 3-Phosphonooxypyruvate <=> O-Phospho-L-serine. O-Phospho-L-serine + 2-Oxoglutarate <=> 3-Phosphonooxypyruvate + L-Glutamate (R04173, EC 2.6.1.52). Catalysed by phosphoserine aminotransferase: serC.
(3) O-Phospho-L-serine <=> L-Serine. O-Phospho-L-serine + H2O <=> L-Serine + Orthophosphate (R00582, EC 3.1.3.3). Catalysed by phosphoserine phosphatase: serB (SPUCDC_4552).

Phenylalanine biosynthesis, chorismate => phenylpyruvate => phenylalanine (module M00024, complete in this genome):
(1) Chorismate <=> Prephenate (R01715, EC 5.4.99.5). Catalysed by chorismate mutase: SPUCDC_1071; chorismate mutase / prephenate dehydratase: pheA (SPUCDC_2719); chorismate mutase / prephenate dehydrogenase: tyrA (SPUCDC_2721).
(2) Prephenate <=> Phenylpyruvate. Prephenate <=> Phenylpyruvate + H2O + CO2 (R01373, EC 4.2.1.51). Catalysed by chorismate mutase / prephenate dehydratase: pheA.
(3) Phenylpyruvate <=> L-Phenylalanine. L-Phenylalanine + 2-Oxoglutarate <=> Phenylpyruvate + L-Glutamate (R00694, EC 2.6.1.1, 2.6.1.57, 2.6.1.9). Catalysed by aspartate aminotransferase: aspC (SPUCDC_1995); histidinol-phosphate aminotransferase: hisC; aromatic-amino-acid transaminase: tyrB (SPUCDC_4225).

Tyrosine biosynthesis, chorismate => HPP => tyrosine (module M00025, complete in this genome):
(1) Chorismate <=> Prephenate. Reaction R01715 (SPUCDC_1071, pheA, tyrA), as in step 1 of module M00024.
(2) Prephenate <=> 3-(4-Hydroxyphenyl)pyruvate. Prephenate + NAD+ <=> 3-(4-Hydroxyphenyl)pyruvate + CO2 + NADH + H+ (R01728, EC 1.3.1.12). Catalysed by chorismate mutase / prephenate dehydrogenase: tyrA.
(3) 3-(4-Hydroxyphenyl)pyruvate <=> L-Tyrosine. L-Tyrosine + 2-Oxoglutarate <=> 3-(4-Hydroxyphenyl)pyruvate + L-Glutamate (R00734, EC 2.6.1.1, 2.6.1.57, 2.6.1.9). Catalysed by aspartate aminotransferase: aspC; histidinol-phosphate aminotransferase: hisC; aromatic-amino-acid transaminase: tyrB.

Proline biosynthesis, glutamate => proline (module M00015, complete in this genome):
(1) L-Glutamate <=> L-Glutamyl 5-phosphate. ATP + L-Glutamate <=> ADP + L-Glutamyl 5-phosphate (R00239, EC 2.7.2.11). Catalysed by glutamate 5-kinase: proB (SPUCDC_2637).
(2) L-Glutamyl 5-phosphate <=> L-Glutamate 5-semialdehyde. L-Glutamate 5-semialdehyde + Orthophosphate + NADP+ <=> L-Glutamyl 5-phosphate + NADPH + H+ (R03313, EC 1.2.1.41). Catalysed by glutamate-5-semialdehyde dehydrogenase: proA (SPUCDC_2636).
(3) L-Glutamate 5-semialdehyde <=> (S)-1-Pyrroline-5-carboxylate. L-Glutamate 5-semialdehyde <=> (S)-1-Pyrroline-5-carboxylate + H2O (R03314). Non-enzymatic.
(4) (S)-1-Pyrroline-5-carboxylate <=> L-Proline. L-Proline + NADP+ <=> (S)-1-Pyrroline-5-carboxylate + NADPH + H+ (R01251, EC 1.5.1.2). Catalysed by pyrroline-5-carboxylate reductase: proC (SPUCDC_2572).

UDP-Glc biosynthesis, Glc => UDP-Glc (module M00549, complete in this genome):
(1) alpha-D-Glucose <=> alpha-D-Glucose 6-phosphate. Reaction R01786 (glk), as in step 1 of module M00001.
(2) alpha-D-Glucose 6-phosphate <=> D-Glucose 1-phosphate. D-Glucose 1-phosphate <=> alpha-D-Glucose 6-phosphate (R00959, EC 5.4.2.2). Catalysed by phosphoglucomutase: pgm (SPUCDC_2251).
(3) D-Glucose 1-phosphate <=> UDP-glucose. UTP + D-Glucose 1-phosphate <=> Diphosphate + UDP-glucose (R00289, EC 2.7.7.9). Catalysed by UTP--glucose-1-phosphate uridylyltransferase: galF (SPUCDC_0799), galU (SPUCDC_1566).

Phosphatidylethanolamine (PE) biosynthesis, PA => PS => PE (module M00093, complete in this genome):
(1) Phosphatidate <=> CDP-diacylglycerol. CTP + Phosphatidate <=> Diphosphate + CDP-diacylglycerol (R01799, EC 2.7.7.41). Catalysed by phosphatidate cytidylyltransferase: cdsA (SPUCDC_0241).
(2) CDP-diacylglycerol <=> Phosphatidylserine. CDP-diacylglycerol + L-Serine <=> CMP + Phosphatidylserine (R01800, EC 2.7.8.8). Catalysed by CDP-diacylglycerol---serine O-phosphatidyltransferase: pssA (SPUCDC_0273).
(3) Phosphatidylserine <=> Phosphatidylethanolamine. Phosphatidylserine <=> Phosphatidylethanolamine + CO2 (R02055, EC 4.1.1.65). Catalysed by phosphatidylserine decarboxylase: psd (SPUCDC_4327).

Arginine biosynthesis, ornithine => arginine (module M00844, complete in this genome):
(1) Carbamoyl phosphate + L-Ornithine <=> L-Citrulline. Carbamoyl phosphate + L-Ornithine <=> Orthophosphate + L-Citrulline (R01398, EC 2.1.3.3). Catalysed by ornithine carbamoyltransferase: SPUCDC_4425, argI (SPUCDC_4431).
(2) L-Citrulline + L-Aspartate <=> N-(L-Arginino)succinate. ATP + L-Citrulline + L-Aspartate <=> AMP + Diphosphate + N-(L-Arginino)succinate (R01954, EC 6.3.4.5). Catalysed by argininosuccinate synthase: argG (SPUCDC_3284).
(3) N-(L-Arginino)succinate <=> L-Arginine + Fumarate. N-(L-Arginino)succinate <=> Fumarate + L-Arginine (R01086, EC 4.3.2.1). Catalysed by argininosuccinate lyase: argH (SPUCDC_3520).

Sulfoquinovose degradation, sulfoglycolytic Embden-Meyerhof pathway, beta-sulfoquinovose => (S)-DHPS (module M01049, complete in this genome):
(1) 6-Sulfo-beta-D-quinovose <=> 6-Deoxy-6-sulfo-D-fructose (R10765, EC 5.3.1.31). Catalysed by sulfoquinovose isomerase: SPUCDC_3637.
(2) 6-Deoxy-6-sulfo-D-fructose <=> 6-Deoxy-6-sulfo-D-fructose 1-phosphate. ATP + 6-Deoxy-6-sulfo-D-fructose <=> ADP + 6-Deoxy-6-sulfo-D-fructose 1-phosphate (R10970, EC 2.7.1.184). Catalysed by sulfofructose kinase: yihV (SPUCDC_3633).
(3) 6-Deoxy-6-sulfo-D-fructose 1-phosphate <=> (2S)-3-Sulfolactaldehyde. 6-Deoxy-6-sulfo-D-fructose 1-phosphate <=> Glycerone phosphate + (2S)-3-Sulfolactaldehyde (R10760, EC 4.1.2.57). Catalysed by sulfofructosephosphate aldolase: yihT (SPUCDC_3636).
(4) (2S)-3-Sulfolactaldehyde <=> (2S)-2,3-Dihydroxypropane-1-sulfonate. (2S)-2,3-Dihydroxypropane-1-sulfonate + NAD+ <=> (2S)-3-Sulfolactaldehyde + NADH + H+ (R10719, EC 1.1.1.373). Catalysed by 4-hydroxybutyrate dehydrogenase / sulfolactaldehyde 3-reductase: yihU (SPUCDC_3635).

GDP-Man biosynthesis, Fru-6P => GDP-Man (module M01000, complete in this genome):
(1) D-Fructose 6-phosphate <=> D-Mannose 6-phosphate. D-Mannose 6-phosphate <=> D-Fructose 6-phosphate (R00772, EC 5.3.1.8). Catalysed by mannose-6-phosphate isomerase: manA (SPUCDC_1281).
(2) D-Mannose 6-phosphate <=> D-Mannose 1-phosphate (R01818, EC 5.4.2.8). Catalysed by phosphomannomutase: cpsG (SPUCDC_0793), rfbK (SPUCDC_0815).
(3) D-Mannose 1-phosphate <=> GDP-mannose. GTP + D-Mannose 1-phosphate <=> Diphosphate + GDP-mannose (R00885, EC 2.7.7.13). Catalysed by mannose-1-phosphate guanylyltransferase: manC (SPUCDC_0792), rfbM (SPUCDC_0814).

Cysteine biosynthesis, serine => cysteine (module M00021, complete in this genome):
(1) L-Serine <=> O-Acetyl-L-serine. L-Serine + Acetyl-CoA <=> O-Acetyl-L-serine + CoA (R00586, EC 2.3.1.30). Catalysed by serine O-acetyltransferase: cysE (SPUCDC_3851).
(2) O-Acetyl-L-serine + Hydrogen sulfide <=> L-Cysteine. O-Acetyl-L-serine + Hydrogen sulfide <=> L-Cysteine + Acetate (R00897, EC 2.5.1.47). Catalysed by cysteine synthase: cysK (SPUCDC_0452), SPUCDC_2492.

C10-C20 isoprenoid biosynthesis, bacteria (module M00364, complete in this genome):
(1) Dimethylallyl diphosphate + Isopentenyl diphosphate <=> Geranyl diphosphate. Dimethylallyl diphosphate + Isopentenyl diphosphate <=> Diphosphate + Geranyl diphosphate (R01658, EC 2.5.1.1). Catalysed by farnesyl diphosphate synthase: ispA (SPUCDC_2530).
(2) Geranyl diphosphate + Isopentenyl diphosphate <=> trans,trans-Farnesyl diphosphate. Geranyl diphosphate + Isopentenyl diphosphate <=> Diphosphate + trans,trans-Farnesyl diphosphate (R02003, EC 2.5.1.10). Catalysed by farnesyl diphosphate synthase: ispA.
(3) trans,trans-Farnesyl diphosphate + Isopentenyl diphosphate <=> Geranylgeranyl diphosphate. Reaction R02061. No gene is listed for this step.

Glutathione biosynthesis, glutamate => glutathione (module M00118, complete in this genome):
(1) L-Glutamate <=> gamma-L-Glutamyl-L-cysteine. ATP + L-Glutamate + L-Cysteine <=> ADP + Orthophosphate + gamma-L-Glutamyl-L-cysteine (R00894, EC 6.3.2.2). Catalysed by glutamate---cysteine ligase: gshA (SPUCDC_2803); glutamate---cysteine ligase / carboxylate-amine ligase: SPUCDC_2370.
(2) gamma-L-Glutamyl-L-cysteine <=> Glutathione. ATP + gamma-L-Glutamyl-L-cysteine + Glycine <=> ADP + Orthophosphate + Glutathione (R00497, EC 6.3.2.3). Catalysed by glutathione synthase: gshB (SPUCDC_3083).

Phosphate acetyltransferase-acetate kinase pathway, acetyl-CoA => acetate (module M00579, complete in this genome):
(1) Acetyl-CoA <=> Acetyl phosphate. Acetyl-CoA + Orthophosphate <=> CoA + Acetyl phosphate (R00230, EC 2.3.1.8). Catalysed by phosphotransacetylase: eutD (SPUCDC_0414); phosphate acetyltransferase: pta (SPUCDC_0549).
(2) Acetyl phosphate <=> Acetate. ATP + Acetate <=> ADP + Acetyl phosphate (R00315, EC 2.7.2.1). Catalysed by acetate kinase: ackA (SPUCDC_0550).

Glycogen degradation, glycogen => glucose-6P (module M00855, complete in this genome):
(1) Starch <=> D-Glucose 1-phosphate. Starch + Orthophosphate <=> Amylose + D-Glucose 1-phosphate (R02111, EC 2.4.1.1). Catalysed by glycogen phosphorylase: glgP (SPUCDC_4032), malP (SPUCDC_4051); 4-alpha-glucanotransferase: malQ (SPUCDC_4052); glycogen debranching enzyme: glgX (SPUCDC_4029).
(2) D-Glucose 1-phosphate <=> D-Glucose 6-phosphate (R08639, EC 5.4.2.2). Catalysed by phosphoglucomutase: pgm.

Proline degradation, proline => glutamate (module M00970, complete in this genome):
(1) L-Proline <=> (S)-1-Pyrroline-5-carboxylate. L-Proline + Quinone <=> (S)-1-Pyrroline-5-carboxylate + Hydroquinone (R01253, EC 1.5.5.2). Catalysed by RHH-type transcriptional regulator, proline utilization regulon repressor / proline dehydrogenase / delta 1-pyrroline-5-carboxylate dehydrogenase: SPUCDC_1920.
(2) (S)-1-Pyrroline-5-carboxylate <=> L-Glutamate 5-semialdehyde. L-Glutamate 5-semialdehyde <=> (S)-1-Pyrroline-5-carboxylate + H2O (R03314). Non-enzymatic.
(3) L-Glutamate 5-semialdehyde <=> L-Glutamate. L-Glutamate 5-semialdehyde + NADP+ + H2O <=> L-Glutamate + NADPH + H+ (R13148, EC 1.2.1.88). Catalysed by RHH-type transcriptional regulator, proline utilization regulon repressor / proline dehydrogenase / delta 1-pyrroline-5-carboxylate dehydrogenase: SPUCDC_1920.

GDP-L-Fuc biosynthesis, GDP-Man => GDP-L-Fuc (module M01016, complete in this genome):
(1) GDP-mannose <=> GDP-4-dehydro-6-deoxy-D-mannose. GDP-mannose <=> GDP-4-dehydro-6-deoxy-D-mannose + H2O (R00888, EC 4.2.1.47). Catalysed by GDPmannose 4,6-dehydratase: gmd (SPUCDC_0788).
(2) GDP-4-dehydro-6-deoxy-D-mannose <=> GDP-L-fucose. GDP-L-fucose + NADP+ <=> GDP-4-dehydro-6-deoxy-D-mannose + NADPH + H+ (R05692, EC 1.1.1.271). Catalysed by GDP-L-fucose synthase: wcaG (SPUCDC_0789).

UDP-ManNAcA biosynthesis, UDP-GlcNAc => UDP-ManNAcA (module M01014, complete in this genome):
(1) UDP-N-acetyl-alpha-D-glucosamine <=> UDP-N-acetyl-D-mannosamine (R00420, EC 5.1.3.14). Catalysed by UDP-N-acetylglucosamine 2-epimerase (non-hydrolysing): wecB (SPUCDC_3492).
(2) UDP-N-acetyl-D-mannosamine <=> UDP-N-acetyl-D-mannosaminouronate. UDP-N-acetyl-D-mannosamine + 2 NAD+ + H2O <=> UDP-N-acetyl-D-mannosaminouronate + 2 NADH + 2 H+ (R03317, EC 1.1.1.336). Catalysed by UDP-N-acetyl-D-mannosaminuronic acid dehydrogenase: wecC (SPUCDC_3491).

Cobalamin biosynthesis, anaerobic, uroporphyrinogen III => sirohydrochlorin => cobyrinate a,c-diamide (module M00924, partly present):
(1) Uroporphyrinogen III <=> Precorrin 2. 2 S-Adenosyl-L-methionine + Uroporphyrinogen III <=> 2 S-Adenosyl-L-homocysteine + Precorrin 2 (R03194, EC 2.1.1.107). Catalysed by uroporphyrin-III C-methyltransferase / precorrin-2 dehydrogenase / sirohydrochlorin ferrochelatase: cysG (SPUCDC_4089); uroporphyrin-III C-methyltransferase: SPUCDC_3479.
(2) Precorrin 2 <=> Sirohydrochlorin. Precorrin 2 + NAD+ <=> Sirohydrochlorin + NADH + H+ (R03947, EC 1.3.1.76). Catalysed by uroporphyrin-III C-methyltransferase / precorrin-2 dehydrogenase / sirohydrochlorin ferrochelatase: cysG.
(3) Sirohydrochlorin <=> Cobalt-sirohydrochlorin. Sirohydrochlorin + Cobalt ion <=> Cobalt-sirohydrochlorin + 2 H+ (R05807, EC 4.99.1.3). Catalysed by sirohydrochlorin cobaltochelatase: cbiK (SPUCDC_0875).
(4) Cobalt-sirohydrochlorin <=> Cobalt-factor III. Cobalt-sirohydrochlorin + S-Adenosyl-L-methionine <=> Cobalt-factor III + S-Adenosyl-L-homocysteine (R05808, EC 2.1.1.151). Catalysed by precorrin-2/cobalt-factor-2 C20-methyltransferase: cbiL (SPUCDC_0876).
(5) Cobalt-factor III <=> Cobalt-precorrin 4. S-Adenosyl-L-methionine + Cobalt-factor III + Reduced acceptor <=> S-Adenosyl-L-homocysteine + Cobalt-precorrin 4 + Acceptor (R11580, EC 2.1.1.272). Catalysed by precorrin-3B C17-methyltransferase / cobalt-factor III methyltransferase: cbiH (SPUCDC_0873).
(6) Cobalt-precorrin 4 <=> Cobalt-precorrin 5A. Cobalt-precorrin 4 + S-Adenosyl-L-methionine <=> Cobalt-precorrin 5A + S-Adenosyl-L-homocysteine (R05810, EC 2.1.1.271). Catalysed by precorrin-4/cobalt-precorrin-4 C11-methyltransferase: cbiF (SPUCDC_0871).
(7) Cobalt-precorrin 5A <=> Cobalt-precorrin 5B. Cobalt-precorrin 5A + H2O <=> Cobalt-precorrin 5B + Acetaldehyde (R07772, EC 3.7.1.12). Catalysed by cobalt-precorrin 5A hydrolase: cbiG (SPUCDC_0872).
(8) Cobalt-precorrin 5B <=> Cobalt-precorrin 6. Cobalt-precorrin 5B + S-Adenosyl-L-methionine <=> Cobalt-precorrin 6 + S-Adenosyl-L-homocysteine (R07773, EC 2.1.1.195). Catalysed by cobalt-precorrin-5B (C1)-methyltransferase: cbiD (SPUCDC_0868).
(9) Cobalt-precorrin 6 <=> Cobalt-dihydro-precorrin 6. Cobalt-precorrin 6 + NADH + H+ <=> Cobalt-dihydro-precorrin 6 + NAD+ (R05812, EC 1.3.1.106). Catalysed by precorrin-6A/cobalt-precorrin-6A reductase: cbiJ (SPUCDC_0874).
(10) Cobalt-dihydro-precorrin 6 <=> Cobalt-precorrin 7. Cobalt-dihydro-precorrin 6 + S-Adenosyl-L-methionine <=> Cobalt-precorrin 7 + S-Adenosyl-L-homocysteine + CO2 (R07774, EC 2.1.1.196). Catalysed by cobalt-precorrin-6B (C15)-methyltransferase: cbiT (SPUCDC_0870).
(11) Cobalt-precorrin 7 <=> Cobalt-precorrin 8. Cobalt-precorrin 7 + S-Adenosyl-L-methionine <=> Cobalt-precorrin 8 + S-Adenosyl-L-homocysteine (R07775, EC 2.1.1.289). Catalysed by cobalt-precorrin-7 (C5)-methyltransferase: cbiE (SPUCDC_0869).
(12) Cobalt-precorrin 8 <=> Cobyrinate (R05814, EC 5.4.99.60). Catalysed by precorrin-8X/cobalt-precorrin-8 methylmutase: cbiC (SPUCDC_0867).
(13) Cobyrinate <=> Cob(II)yrinate a,c diamide. Cobyrinate + 2 L-Glutamine + 2 ATP + 2 H2O <=> Cob(II)yrinate a,c diamide + 2 L-Glutamate + 2 ADP + 2 Orthophosphate (R05815, EC 6.3.5.11). Catalysed by cobyrinic acid a,c-diamide synthase: cbiA (SPUCDC_0865).

Reductive pentose phosphate cycle (Calvin cycle) (module M00165, partly present):
(1) CO2 + D-Ribulose 1,5-bisphosphate <=> 3-Phospho-D-glycerate. Reaction R00024. No gene is listed for this step.
(2) 3-Phospho-D-glycerate <=> 3-Phospho-D-glyceroyl phosphate. Reaction R01512 (pgk), as in step 7 of module M00001.
(3) 3-Phospho-D-glyceroyl phosphate <=> D-Glyceraldehyde 3-phosphate. Reaction R01061 (gapA), as in step 6 of module M00001.
(4) D-Glyceraldehyde 3-phosphate <=> Glycerone phosphate. Reaction R01015 (tpiA), as in step 5 of module M00001.
(5) D-Glyceraldehyde 3-phosphate + Glycerone phosphate <=> D-Fructose 1,6-bisphosphate. Reaction R01068 (fba, fbaB), as in step 4 of module M00001.
(6) D-Fructose 1,6-bisphosphate <=> D-Fructose 6-phosphate. Reaction R00762 (glpX, fbp), as in step 8 of module M00003.
(7) D-Fructose 6-phosphate + D-Glyceraldehyde 3-phosphate <=> D-Erythrose 4-phosphate + D-Xylulose 5-phosphate. Reaction R01067 (tktB, SPUCDC_0546, SPUCDC_0547, tktA), as in step 8 of module M00004.
(8) D-Erythrose 4-phosphate + Glycerone phosphate <=> Sedoheptulose 1,7-bisphosphate. Sedoheptulose 1,7-bisphosphate <=> Glycerone phosphate + D-Erythrose 4-phosphate (R01829, EC 4.1.2.13). Catalysed by fructose-bisphosphate aldolase, class II: fba; fructose-bisphosphate aldolase, class I: fbaB.
(9) From the product of step 7: D-Erythrose 4-phosphate + D-Fructose 6-phosphate <=> Sedoheptulose 7-phosphate + D-Glyceraldehyde 3-phosphate. Reaction R08575 (talB, talA), as in step 7 of module M00004.
(10) From the product of step 8: Sedoheptulose 1,7-bisphosphate <=> Sedoheptulose 7-phosphate. Reaction R01845. No gene is listed for this step.
(11) Sedoheptulose 7-phosphate + D-Glyceraldehyde 3-phosphate <=> D-Ribose 5-phosphate + D-Xylulose 5-phosphate. Reaction R01641 (tktB, SPUCDC_0546, SPUCDC_0547, tktA), as in step 6 of module M00004.
(12) D-Ribose 5-phosphate <=> D-Ribulose 5-phosphate. Reaction R01056 (rpiA), as in step 5 of module M00004.
(13) From the product of step 11: D-Xylulose 5-phosphate <=> D-Ribulose 5-phosphate. Reaction R01529 (SPUCDC_3569, rpe), as in step 4 of module M00004.
(14) D-Ribulose 5-phosphate <=> D-Ribulose 1,5-bisphosphate. ATP + D-Ribulose 5-phosphate <=> ADP + D-Ribulose 1,5-bisphosphate (R01523, EC 2.7.1.19). Catalysed by phosphoribulokinase: prkB (SPUCDC_4104).

Heme biosynthesis, plants and bacteria, glutamate => heme (module M00121, partly present):
(1) L-Glutamate <=> L-Glutamyl-tRNA(Glu). tRNA(Glu) + L-Glutamate + ATP <=> L-Glutamyl-tRNA(Glu) + Diphosphate + AMP (R05578, EC 6.1.1.17). Catalysed by glutamyl-tRNA synthetase: gltX (SPUCDC_0464).
(2) L-Glutamyl-tRNA(Glu) <=> (S)-4-Amino-5-oxopentanoate. Reaction R04109. No gene is listed for this step.
(3) (S)-4-Amino-5-oxopentanoate <=> 5-Aminolevulinate. 5-Aminolevulinate <=> (S)-4-Amino-5-oxopentanoate (R02272, EC 5.4.3.8). Catalysed by glutamate-1-semialdehyde 2,1-aminomutase: hemL (SPUCDC_0220).
(4) 5-Aminolevulinate <=> Porphobilinogen. 2 5-Aminolevulinate <=> Porphobilinogen + 2 H2O (R00036, EC 4.2.1.24). Catalysed by porphobilinogen synthase: hemB (SPUCDC_2587).
(5) Porphobilinogen <=> Hydroxymethylbilane. 4 Porphobilinogen + H2O <=> Hydroxymethylbilane + 4 Ammonia (R00084, EC 2.5.1.61). Catalysed by hydroxymethylbilane synthase: hemC (SPUCDC_3477).
(6) Hydroxymethylbilane <=> Uroporphyrinogen III. Hydroxymethylbilane <=> Uroporphyrinogen III + H2O (R03165, EC 4.2.1.75). Catalysed by uroporphyrinogen-III synthase: hemD (SPUCDC_3478).
(7) Uroporphyrinogen III <=> Coproporphyrinogen III. Uroporphyrinogen III <=> Coproporphyrinogen III + 4 CO2 (R03197, EC 4.1.1.37). Catalysed by uroporphyrinogen decarboxylase: hemE (SPUCDC_3403).
(8) Coproporphyrinogen III <=> Protoporphyrinogen IX. Coproporphyrinogen III + 2 S-Adenosyl-L-methionine <=> Protoporphyrinogen IX + 2 CO2 + 2 L-Methionine + 2 5'-Deoxyadenosine (R06895, EC 1.3.98.3). Catalysed by oxygen-independent coproporphyrinogen III oxidase: SPUCDC_3646, hemN (SPUCDC_3654).
(9) Protoporphyrinogen IX <=> Protoporphyrin. Protoporphyrinogen IX + 3 Quinone <=> Protoporphyrin + 3 Hydroquinone (R09489, EC 1.3.5.3). Catalysed by menaquinone-dependent protoporphyrinogen oxidase: hemG (SPUCDC_3431).
(10) Protoporphyrin <=> Heme. Protoporphyrin + Fe2+ <=> Heme + 2 H+ (R00310, EC 4.98.1.1). Catalysed by protoporphyrin/coproporphyrin ferrochelatase: hemH (SPUCDC_2458).

Cobalamin biosynthesis, aerobic, uroporphyrinogen III => precorrin 2 => cobyrinate a,c-diamide (module M00925, partly present):
(1) Uroporphyrinogen III <=> Precorrin 2. Reaction R03194 (cysG, SPUCDC_3479), as in step 1 of module M00924.
(2) Precorrin 2 <=> Precorrin 3A. S-Adenosyl-L-methionine + Precorrin 2 <=> S-Adenosyl-L-homocysteine + Precorrin 3A + H+ (R03948, EC 2.1.1.130). Catalysed by precorrin-2/cobalt-factor-2 C20-methyltransferase: cbiL.
(3) Precorrin 3A <=> Precorrin 3B. Reaction R05217. No gene is listed for this step.
